A KEGG organism pathway
Organism: Tolypothrix tenuis (Prokaryotes > Bacteria > Cyanobacteriota > Tolypothrix) (part 1 of 2)
Projected from a reference pathway through KEGG orthologs, so not all of it need apply to this organism.

Reaction sequence 1:
1) L-Glutamate => L-Glutamyl-tRNA(Glu). tRNA(Glu) + L-Glutamate + ATP <=> L-Glutamyl-tRNA(Glu) + Diphosphate + AMP (R05578, EC 6.1.1.17). Catalysed by glutamyl-tRNA synthetase: gltX (NIES37_02500).
2) L-Glutamyl-tRNA(Glu) => (S)-4-Amino-5-oxopentanoate. L-Glutamyl-tRNA(Glu) + NADPH + H+ <=> (S)-4-Amino-5-oxopentanoate + tRNA(Glu) + NADP+ (R04109, EC 1.2.1.70). Catalysed by glutamyl-tRNA reductase: NIES37_53300.
3) (S)-4-Amino-5-oxopentanoate => 5-Aminolevulinate. 5-Aminolevulinate <=> (S)-4-Amino-5-oxopentanoate (R02272, EC 5.4.3.8). Catalysed by glutamate-1-semialdehyde 2,1-aminomutase: NIES37_55510, NIES37_66010.
4) 5-Aminolevulinate => Porphobilinogen. 2 5-Aminolevulinate <=> Porphobilinogen + 2 H2O (R00036, EC 4.2.1.24). Catalysed by porphobilinogen synthase: NIES37_58230.
5) Porphobilinogen => Hydroxymethylbilane. 4 Porphobilinogen + H2O <=> Hydroxymethylbilane + 4 Ammonia (R00084, EC 2.5.1.61). Catalysed by hydroxymethylbilane synthase: NIES37_51840.
6) Hydroxymethylbilane => Uroporphyrinogen III. Hydroxymethylbilane <=> Uroporphyrinogen III + H2O (R03165, EC 4.2.1.75). Catalysed by uroporphyrinogen-III synthase: NIES37_60500; uroporphyrinogen III methyltransferase / synthase: NIES37_61230.
7) Uroporphyrinogen III => Coproporphyrinogen III. Uroporphyrinogen III <=> Coproporphyrinogen III + 4 CO2 (R03197, EC 4.1.1.37). Catalysed by uroporphyrinogen decarboxylase: NIES37_27920.
8) Coproporphyrinogen III => Protoporphyrinogen IX. Coproporphyrinogen III + Oxygen <=> Protoporphyrinogen IX + 2 CO2 + 2 H2O (R03220, EC 1.3.3.3). Catalysed by coproporphyrinogen III oxidase: NIES37_11200, NIES37_66470. Alternatively: Coproporphyrinogen III + 2 S-Adenosyl-L-methionine <=> Protoporphyrinogen IX + 2 CO2 + 2 L-Methionine + 2 5'-Deoxyadenosine (R06895, EC 1.3.98.3). Catalysed by oxygen-independent coproporphyrinogen III oxidase: NIES37_07670, NIES37_40820.
9) Protoporphyrinogen IX => Protoporphyrin. Protoporphyrinogen IX + 3 Acceptor <=> Protoporphyrin + 3 Reduced acceptor (R12605, EC 1.3.99.-). Catalysed by protoporphyrinogen IX oxidase: NIES37_63700.
10) Protoporphyrin => Heme. Protoporphyrin + Fe2+ <=> Heme + 2 H+ (R00310, EC 4.98.1.1). Catalysed by protoporphyrin/coproporphyrin ferrochelatase: NIES37_03120, NIES37_08210.

Reaction sequence 2 (genes listed for only part of it):
1) Chorismate <=> Isochorismate (R01717, EC 5.4.4.2). Catalysed by menaquinone-specific isochorismate synthase: NIES37_11000.
2) Isochorismate => 2-Succinyl-5-enolpyruvyl-6-hydroxy-3-cyclohexene-1-carboxylate. Isochorismate + 2-Oxoglutarate <=> 2-Succinyl-5-enolpyruvyl-6-hydroxy-3-cyclohexene-1-carboxylate + CO2 (R08165, EC 2.2.1.9). Catalysed by 2-succinyl-5-enolpyruvyl-6-hydroxy-3-cyclohexene-1-carboxylate synthase: NIES37_04230.
3) 2-Succinyl-5-enolpyruvyl-6-hydroxy-3-cyclohexene-1-carboxylate => (1R,6R)-6-Hydroxy-2-succinylcyclohexa-2,4-diene-1-carboxylate. 2-Succinyl-5-enolpyruvyl-6-hydroxy-3-cyclohexene-1-carboxylate <=> (1R,6R)-6-Hydroxy-2-succinylcyclohexa-2,4-diene-1-carboxylate + Pyruvate (R08166, EC 4.2.99.20). Catalysed by 2-succinyl-6-hydroxy-2,4-cyclohexadiene-1-carboxylate synthase: NIES37_62080.
4) (1R,6R)-6-Hydroxy-2-succinylcyclohexa-2,4-diene-1-carboxylate => 2-Succinylbenzoate. 2-Succinylbenzoate + H2O <=> (1R,6R)-6-Hydroxy-2-succinylcyclohexa-2,4-diene-1-carboxylate (R04031, EC 4.2.1.113). Catalysed by o-succinylbenzoate synthase: menC (NIES37_11020).
5) 2-Succinylbenzoate => 2-Succinylbenzoyl-CoA. ATP + 2-Succinylbenzoate + CoA <=> AMP + Diphosphate + 2-Succinylbenzoyl-CoA (R04030, EC 6.2.1.26). Catalysed by o-succinylbenzoate---CoA ligase: NIES37_11030.
6) 2-Succinylbenzoyl-CoA => 1,4-Dihydroxy-2-naphthoyl-CoA. 2-Succinylbenzoyl-CoA <=> 1,4-Dihydroxy-2-naphthoyl-CoA + H2O (R07263, EC 4.1.3.36). Catalysed by naphthoate synthase: NIES37_04270.
7) 1,4-Dihydroxy-2-naphthoyl-CoA => 1,4-Dihydroxy-2-naphthoate. 1,4-Dihydroxy-2-naphthoyl-CoA + H2O <=> 1,4-Dihydroxy-2-naphthoate + CoA (R07262, EC 3.1.2.28). Catalysed by 1,4-dihydroxy-2-naphthoyl-CoA hydrolase: NIES37_11040.
8) 1,4-Dihydroxy-2-naphthoate => 2-Carboxy-1,4-naphthoquinone. Reaction R12254. No gene is listed for this step.
9) 2-Carboxy-1,4-naphthoquinone + Phytyl diphosphate => 2-Phytyl-1,4-naphthoquinone. Phytyl diphosphate + 2-Carboxy-1,4-naphthoquinone <=> 2-Phytyl-1,4-naphthoquinone + Diphosphate + CO2 (R12255, EC 2.5.1.130). Catalysed by 2-carboxy-1,4-naphthoquinone phytyltransferase: NIES37_11010.
10) 2-Phytyl-1,4-naphthoquinone => Demethylphylloquinol. 2-Phytyl-1,4-naphthoquinone + NADPH + H+ <=> Demethylphylloquinol + NADP+ (R11061, EC 1.6.5.12). Catalysed by demethylphylloquinone reductase: NIES37_05970.
11) Demethylphylloquinol => Phylloquinol. Demethylphylloquinol + S-Adenosyl-L-methionine <=> Phylloquinol + S-Adenosyl-L-homocysteine (R04994, EC 2.1.1.329). Catalysed by demethylphylloquinol methyltransferase: ubiE (NIES37_60020).

Reaction sequence 3:
1) UMP <=> UDP. ATP + UMP <=> ADP + UDP (R00158, EC 2.7.4.22). Catalysed by uridylate kinase: pyrH (NIES37_62980).
2) UDP <=> UTP. ATP + UDP <=> ADP + UTP (R00156, EC 2.7.4.6). Catalysed by nucleoside-diphosphate kinase: NIES37_06690.
3) UTP => CTP. ATP + UTP + Ammonia <=> ADP + Orthophosphate + CTP (R00571, EC 6.3.4.2). Catalysed by CTP synthase: NIES37_11350. Alternatively: ATP + UTP + L-Glutamine + H2O <=> ADP + Orthophosphate + CTP + L-Glutamate (R00573, EC 6.3.4.2). Catalysed by CTP synthase: NIES37_11350.
4) CTP <=> CDP. ATP + CDP <=> ADP + CTP (R00570, EC 2.7.4.6). Catalysed by nucleoside-diphosphate kinase: NIES37_06690.

Reaction sequence 4:
1) Pimeloyl-[acyl-carrier protein] => 8-Amino-7-oxononanoate. Pimeloyl-[acyl-carrier protein] + L-Alanine <=> 8-Amino-7-oxononanoate + Acyl-carrier protein + CO2 (R10124, EC 2.3.1.47). Catalysed by 8-amino-7-oxononanoate synthase: NIES37_25230, NIES37_29400.
2) New starting compound: Pimeloyl-CoA => 8-Amino-7-oxononanoate. Pimeloyl-CoA + L-Alanine <=> 8-Amino-7-oxononanoate + CoA + CO2 (R03210, EC 2.3.1.47). Catalysed by 8-amino-7-oxononanoate synthase: NIES37_25230, NIES37_29400.
3) 8-Amino-7-oxononanoate => 8-Amino-7-(carboxyamino)nonanoate. 8-Amino-7-oxononanoate + Protein lysine + CO2 <=> 8-Amino-7-(carboxyamino)nonanoate + [Protein]-(S)-2-amino-6-oxohexanoate (R12935, EC 2.6.1.121). Catalysed by 8-amino-7-oxononanoate carboxylating dehydrogenase: NIES37_34350.
4) 8-Amino-7-(carboxyamino)nonanoate => Dethiobiotin. 8-Amino-7-(carboxyamino)nonanoate + ATP <=> Dethiobiotin + ADP + Orthophosphate (R12934, EC 6.3.3.3). Catalysed by dethiobiotin synthetase: NIES37_09630.
5) Dethiobiotin => Biotin. Dethiobiotin + Sulfur donor + 2 S-Adenosyl-L-methionine + 2 e- + 2 H+ <=> Biotin + 2 L-Methionine + 2 5'-Deoxyadenosine (R01078, EC 2.8.1.6). Catalysed by biotin synthase: NIES37_54420.

Reaction sequence 5:
1) IMP => N6-(1,2-Dicarboxyethyl)-AMP. GTP + IMP + L-Aspartate <=> GDP + Orthophosphate + N6-(1,2-Dicarboxyethyl)-AMP (R01135, EC 6.3.4.4). Catalysed by adenylosuccinate synthase: NIES37_21450.
2) N6-(1,2-Dicarboxyethyl)-AMP => AMP. N6-(1,2-Dicarboxyethyl)-AMP <=> Fumarate + AMP (R01083, EC 4.3.2.2). Catalysed by adenylosuccinate lyase: NIES37_03160.
3) AMP => ADP. ATP + AMP <=> 2 ADP (R00127, EC 2.7.4.3). Catalysed by adenylate kinase: NIES37_12090, NIES37_16500.
4) ADP => ATP. ATP + NDP <=> ADP + Nucleoside triphosphate (R00331, EC 2.7.4.6). Catalysed by nucleoside-diphosphate kinase: NIES37_06690.

Reaction sequence 6 (genes listed for only part of it):
1) Octanoyl-[acp] => [Lipoyl-carrier protein E2]-N6-octanoyl-L-lysine. Reaction R12427. No gene is listed for this step.
2) [Lipoyl-carrier protein E2]-N6-octanoyl-L-lysine => Enzyme N6-(dihydrolipoyl)lysine. [Lipoyl-carrier protein E2]-N6-octanoyl-L-lysine + [Fe-S] cluster scaffold protein carrying a [4Fe-4S]2+ cluster + 2 S-Adenosyl-L-methionine + 2 Reduced [2Fe-2S] ferredoxin + 8 H+ <=> Enzyme N6-(dihydrolipoyl)lysine + [Fe-S] cluster scaffold protein + 2 Hydrogen sulfide + 4 Fe2+ + 2 L-Methionine + 2 5'-Deoxyadenosine + 2 Oxidized [2Fe-2S] ferredoxin (R12423, EC 2.8.1.8). Catalysed by lipoyl synthase: NIES37_01070, NIES37_41000.
3) From the substrate of step 1: Octanoyl-[acp] => [Glycine cleavage system H]-N6-octanoyl-L-lysine. Reaction R12428. No gene is listed for this step.
4) [Glycine cleavage system H]-N6-octanoyl-L-lysine => Dihydrolipoylprotein. [Glycine cleavage system H]-N6-octanoyl-L-lysine + [Fe-S] cluster scaffold protein carrying a [4Fe-4S]2+ cluster + 2 S-Adenosyl-L-methionine + 2 Reduced [2Fe-2S] ferredoxin + 8 H+ <=> Dihydrolipoylprotein + [Fe-S] cluster scaffold protein + 2 Hydrogen sulfide + 4 Fe2+ + 2 L-Methionine + 2 5'-Deoxyadenosine + 2 Oxidized [2Fe-2S] ferredoxin (R12424, EC 2.8.1.8). Catalysed by lipoyl synthase: NIES37_01070, NIES37_41000.

Reaction sequence 7 (genes listed for only part of it):
1) Uroporphyrinogen III => Precorrin 2. 2 S-Adenosyl-L-methionine + Uroporphyrinogen III <=> 2 S-Adenosyl-L-homocysteine + Precorrin 2 (R03194, EC 2.1.1.107). Catalysed by uroporphyrin-III C-methyltransferase: NIES37_24880; uroporphyrinogen III methyltransferase / synthase: NIES37_61230.
2) Precorrin 2 => Sirohydrochlorin. Reaction R03947. No gene is listed for this step.
3) Sirohydrochlorin => Cobalt-sirohydrochlorin. Sirohydrochlorin + Cobalt ion <=> Cobalt-sirohydrochlorin + 2 H+ (R05807, EC 4.99.1.3). Catalysed by sirohydrochlorin cobaltochelatase: NIES37_24890.
4) Cobalt-sirohydrochlorin => Cobalt-factor III. Cobalt-sirohydrochlorin + S-Adenosyl-L-methionine <=> Cobalt-factor III + S-Adenosyl-L-homocysteine (R05808, EC 2.1.1.151). Catalysed by precorrin-2/cobalt-factor-2 C20-methyltransferase: NIES37_35070.
5) Cobalt-factor III => Cobalt-precorrin 4. S-Adenosyl-L-methionine + Cobalt-factor III + Reduced acceptor <=> S-Adenosyl-L-homocysteine + Cobalt-precorrin 4 + Acceptor (R11580, EC 2.1.1.272). Catalysed by cobalt-precorrin 5A hydrolase / cobalt-factor III methyltransferase / precorrin-3B C17-methyltransferase: NIES37_17410.
6) Cobalt-precorrin 4 => Cobalt-precorrin 5A. Cobalt-precorrin 4 + S-Adenosyl-L-methionine <=> Cobalt-precorrin 5A + S-Adenosyl-L-homocysteine (R05810, EC 2.1.1.271). Catalysed by precorrin-4/cobalt-precorrin-4 C11-methyltransferase: NIES37_47510.
7) Cobalt-precorrin 5A => Cobalt-precorrin 5B. Cobalt-precorrin 5A + H2O <=> Cobalt-precorrin 5B + Acetaldehyde (R07772, EC 3.7.1.12). Catalysed by cobalt-precorrin 5A hydrolase / cobalt-factor III methyltransferase / precorrin-3B C17-methyltransferase: NIES37_17410.
8) Cobalt-precorrin 5B => Cobalt-precorrin 6. Reaction R07773. No gene is listed for this step.
9) Cobalt-precorrin 6 => Cobalt-dihydro-precorrin 6. Cobalt-precorrin 6 + NADH + H+ <=> Cobalt-dihydro-precorrin 6 + NAD+ (R05812, EC 1.3.1.106). Catalysed by precorrin-6A/cobalt-precorrin-6A reductase: NIES37_32480.
10) Cobalt-dihydro-precorrin 6 => Cobalt-precorrin 7. Cobalt-dihydro-precorrin 6 + S-Adenosyl-L-methionine <=> Cobalt-precorrin 7 + S-Adenosyl-L-homocysteine + CO2 (R07774, EC 2.1.1.196). Catalysed by precorrin-6B C5,15-methyltransferase / cobalt-precorrin-6B C5,C15-methyltransferase: NIES37_34070; cobalt-precorrin-6B (C15)-methyltransferase: NIES37_56700.
11) Cobalt-precorrin 7 => Cobalt-precorrin 8. Cobalt-precorrin 7 + S-Adenosyl-L-methionine <=> Cobalt-precorrin 8 + S-Adenosyl-L-homocysteine (R07775, EC 2.1.1.289). Catalysed by precorrin-6B C5,15-methyltransferase / cobalt-precorrin-6B C5,C15-methyltransferase: NIES37_34070.
12) Cobalt-precorrin 8 <=> Cobyrinate (R05814, EC 5.4.99.60). Catalysed by precorrin-8X/cobalt-precorrin-8 methylmutase: NIES37_36300, NIES37_53690.
13) Cobyrinate => Cob(II)yrinate a,c diamide. Cobyrinate + 2 L-Glutamine + 2 ATP + 2 H2O <=> Cob(II)yrinate a,c diamide + 2 L-Glutamate + 2 ADP + 2 Orthophosphate (R05815, EC 6.3.5.11). Catalysed by cobyrinic acid a,c-diamide synthase: NIES37_64310.

Reaction sequence 8 (genes listed for only part of it):
1) Malonyl-[acyl-carrier protein] => Malonyl-[acp] methyl ester. Reaction R09543. No gene is listed for this step.
2) Malonyl-[acp] methyl ester => 3-Ketoglutaryl-[acp] methyl ester. Malonyl-[acp] methyl ester + Malonyl-[acyl-carrier protein] <=> 3-Ketoglutaryl-[acp] methyl ester + CO2 + Acyl-carrier protein (R10115, EC 2.3.1.179). Catalysed by 3-oxoacyl-[acyl-carrier-protein] synthase II: NIES37_05690, NIES37_15800.
3) 3-Ketoglutaryl-[acp] methyl ester => 3-Hydroxyglutaryl-[acp] methyl ester. 3-Ketoglutaryl-[acp] methyl ester + NADPH + H+ <=> 3-Hydroxyglutaryl-[acp] methyl ester + NADP+ (R10116, EC 1.1.1.100). Catalysed by 3-oxoacyl-[acyl-carrier protein] reductase: NIES37_08070, NIES37_13280, fabG (NIES37_20810), NIES37_60210, NIES37_70710.
4) 3-Hydroxyglutaryl-[acp] methyl ester => Enoylglutaryl-[acp] methyl ester. 3-Hydroxyglutaryl-[acp] methyl ester <=> Enoylglutaryl-[acp] methyl ester + H2O (R10117, EC 4.2.1.59). Catalysed by 3-hydroxyacyl-[acyl-carrier-protein] dehydratase: NIES37_50550.
5) Enoylglutaryl-[acp] methyl ester => Glutaryl-[acp] methyl ester. Enoylglutaryl-[acp] methyl ester + NADPH + H+ <=> Glutaryl-[acp] methyl ester + NADP+ (R10118, EC 1.3.1.10). Catalysed by enoyl-[acyl-carrier protein] reductase I: NIES37_09330.
6) Glutaryl-[acp] methyl ester => 3-Ketopimeloyl-[acp] methyl ester. Glutaryl-[acp] methyl ester + Malonyl-[acyl-carrier protein] <=> 3-Ketopimeloyl-[acp] methyl ester + CO2 + Acyl-carrier protein (R10119, EC 2.3.1.179). Catalysed by 3-oxoacyl-[acyl-carrier-protein] synthase II: NIES37_05690, NIES37_15800.
7) 3-Ketopimeloyl-[acp] methyl ester => 3-Hydroxypimeloyl-[acp] methyl ester. 3-Ketopimeloyl-[acp] methyl ester + NADPH + H+ <=> 3-Hydroxypimeloyl-[acp] methyl ester + NADP+ (R10120, EC 1.1.1.100). Catalysed by 3-oxoacyl-[acyl-carrier protein] reductase: NIES37_08070, NIES37_13280, fabG, NIES37_60210, NIES37_70710.
8) 3-Hydroxypimeloyl-[acp] methyl ester => Enoylpimeloyl-[acp] methyl ester. 3-Hydroxypimeloyl-[acp] methyl ester <=> Enoylpimeloyl-[acp] methyl ester + H2O (R10121, EC 4.2.1.59). Catalysed by 3-hydroxyacyl-[acyl-carrier-protein] dehydratase: NIES37_50550.
9) Enoylpimeloyl-[acp] methyl ester => Pimeloyl-[acyl-carrier protein] methyl ester. Enoylpimeloyl-[acp] methyl ester + NADPH + H+ <=> Pimeloyl-[acyl-carrier protein] methyl ester + NADP+ (R10122, EC 1.3.1.10). Catalysed by enoyl-[acyl-carrier protein] reductase I: NIES37_09330.
10) Pimeloyl-[acyl-carrier protein] methyl ester => Pimeloyl-[acyl-carrier protein]. Pimeloyl-[acyl-carrier protein] methyl ester + H2O <=> Pimeloyl-[acyl-carrier protein] + Methanol (R09725, EC 3.1.1.85). Catalysed by pimeloyl-[acyl-carrier protein] methyl ester esterase: NIES37_37810.

Reaction sequence 9 (genes listed for only part of it):
1) Uroporphyrinogen III => Precorrin 2. Reaction R03194 (NIES37_24880, NIES37_61230), as in step 1 of reaction sequence 7.
2) Precorrin 2 => Precorrin 3A. S-Adenosyl-L-methionine + Precorrin 2 <=> S-Adenosyl-L-homocysteine + Precorrin 3A + H+ (R03948, EC 2.1.1.130). Catalysed by precorrin-2/cobalt-factor-2 C20-methyltransferase: NIES37_35070.
3) Precorrin 3A => Precorrin 3B. Reaction R05217. No gene is listed for this step.
4) Precorrin 3B => Precorrin 4. S-Adenosyl-L-methionine + Precorrin 3B <=> S-Adenosyl-L-homocysteine + Precorrin 4 (R05180, EC 2.1.1.131). Catalysed by cobalt-precorrin 5A hydrolase / cobalt-factor III methyltransferase / precorrin-3B C17-methyltransferase: NIES37_17410.
5) Precorrin 4 => Precorrin 5. S-Adenosyl-L-methionine + Precorrin 4 <=> S-Adenosyl-L-homocysteine + Precorrin 5 (R05181, EC 2.1.1.133). Catalysed by precorrin-4/cobalt-precorrin-4 C11-methyltransferase: NIES37_47510.
6) Precorrin 5 => Precorrin 6X. Reaction R05219. No gene is listed for this step.
7) Precorrin 6X => Precorrin 6Y. Precorrin 6Y + NADP+ <=> Precorrin 6X + NADPH + H+ (R05150, EC 1.3.1.54). Catalysed by precorrin-6A/cobalt-precorrin-6A reductase: NIES37_32480.
8) Precorrin 6Y => Precorrin 8X. 2 S-Adenosyl-L-methionine + Precorrin 6Y <=> 2 S-Adenosyl-L-homocysteine + Precorrin 8X + CO2 (R05149, EC 2.1.1.132). Catalysed by precorrin-6B C5,15-methyltransferase / cobalt-precorrin-6B C5,C15-methyltransferase: NIES37_34070.
9) Precorrin 8X <=> Hydrogenobyrinate (R05177, EC 5.4.99.61). Catalysed by precorrin-8X/cobalt-precorrin-8 methylmutase: NIES37_36300, NIES37_53690.
10) Hydrogenobyrinate => Hydrogenobyrinate a,c diamide. Hydrogenobyrinate + 2 L-Glutamine + 2 ATP + 2 H2O <=> Hydrogenobyrinate a,c diamide + 2 Orthophosphate + 2 L-Glutamate + 2 ADP (R05224, EC 6.3.5.9). Catalysed by cobyrinic acid a,c-diamide synthase: NIES37_64310.
11) Hydrogenobyrinate a,c diamide => Cob(II)yrinate a,c diamide. Hydrogenobyrinate a,c diamide + Cobalt ion + ATP + H2O <=> Cob(II)yrinate a,c diamide + Orthophosphate + ADP + H+ (R05227, EC 6.6.1.2). Catalysed by cobaltochelatase CobN: NIES37_41050.

Reaction sequence 10 (genes listed for only part of it):
1) GTP => 2,5-Diamino-6-(5-phospho-D-ribosylamino)pyrimidin-4(3H)-one. GTP + 4 H2O <=> Formate + 2,5-Diamino-6-(5-phospho-D-ribosylamino)pyrimidin-4(3H)-one + 2 Orthophosphate (R00425, EC 3.5.4.25). Catalysed by 3,4-dihydroxy 2-butanone 4-phosphate synthase / GTP cyclohydrolase II: NIES37_09120.
2) 2,5-Diamino-6-(5-phospho-D-ribosylamino)pyrimidin-4(3H)-one => 5-Amino-6-(5'-phosphoribosylamino)uracil. 2,5-Diamino-6-(5-phospho-D-ribosylamino)pyrimidin-4(3H)-one + H2O <=> 5-Amino-6-(5'-phosphoribosylamino)uracil + Ammonia (R03459, EC 3.5.4.26). Catalysed by diaminohydroxyphosphoribosylaminopyrimidine deaminase / 5-amino-6-(5-phosphoribosylamino)uracil reductase: NIES37_57840.
3) 5-Amino-6-(5'-phosphoribosylamino)uracil => 5-Amino-6-(5'-phospho-D-ribitylamino)uracil. 5-Amino-6-(5'-phospho-D-ribitylamino)uracil + NADP+ <=> 5-Amino-6-(5'-phosphoribosylamino)uracil + NADPH + H+ (R03458, EC 1.1.1.193). Catalysed by diaminohydroxyphosphoribosylaminopyrimidine deaminase / 5-amino-6-(5-phosphoribosylamino)uracil reductase: NIES37_57840.
4) 5-Amino-6-(5'-phospho-D-ribitylamino)uracil => 5-Amino-6-(1-D-ribitylamino)uracil. Reaction R07280. No gene is listed for this step.
5) New starting compound: D-Ribulose 5-phosphate => L-3,4-Dihydroxybutan-2-one 4-phosphate. D-Ribulose 5-phosphate <=> L-3,4-Dihydroxybutan-2-one 4-phosphate + Formate (R07281, EC 4.1.99.12). Catalysed by 3,4-dihydroxy 2-butanone 4-phosphate synthase / GTP cyclohydrolase II: NIES37_09120.
6) 5-Amino-6-(1-D-ribitylamino)uracil + L-3,4-Dihydroxybutan-2-one 4-phosphate => 6,7-Dimethyl-8-(D-ribityl)lumazine. 5-Amino-6-(1-D-ribitylamino)uracil + L-3,4-Dihydroxybutan-2-one 4-phosphate <=> 6,7-Dimethyl-8-(D-ribityl)lumazine + 2 H2O + Orthophosphate (R04457, EC 2.5.1.78). Catalysed by 6,7-dimethyl-8-ribityllumazine synthase: NIES37_04740.
7) 6,7-Dimethyl-8-(D-ribityl)lumazine => Riboflavin. 2 6,7-Dimethyl-8-(D-ribityl)lumazine <=> Riboflavin + 5-Amino-6-(1-D-ribitylamino)uracil (R00066, EC 2.5.1.9). Catalysed by riboflavin synthase: NIES37_55330.
8) Riboflavin => FMN. ATP + Riboflavin <=> ADP + FMN (R00549, EC 2.7.1.26). Catalysed by riboflavin kinase / FMN adenylyltransferase: NIES37_47480.
9) FMN => FAD. ATP + FMN <=> Diphosphate + FAD (R00161, EC 2.7.7.2). Catalysed by riboflavin kinase / FMN adenylyltransferase: NIES37_47480.

Reaction sequence 11:
1) Cob(II)yrinate a,c diamide => Adenosyl cobyrinate a,c diamide. 2 ATP + 2 Cob(II)yrinate a,c diamide + [Reduced NADPH---hemoprotein reductase] <=> 2 Triphosphate + 2 Adenosyl cobyrinate a,c diamide + [Oxidized NADPH---hemoprotein reductase] (R12184, EC 2.5.1.17). Catalysed by cob(I)alamin adenosyltransferase: NIES37_12100; cob(I)alamin adenosyltransferase: NIES37_19300, NIES37_23530.
2) Adenosyl cobyrinate a,c diamide => Adenosyl cobyrinate hexaamide. Adenosyl cobyrinate a,c diamide + 4 L-Glutamine + 4 ATP + 4 H2O <=> Adenosyl cobyrinate hexaamide + 4 L-Glutamate + 4 Orthophosphate + 4 ADP (R05225, EC 6.3.5.10). Catalysed by adenosylcobyric acid synthase: NIES37_08010.
3) Adenosyl cobyrinate hexaamide => Adenosyl cobinamide. ATP + Adenosyl cobyrinate hexaamide + (R)-1-Aminopropan-2-ol <=> ADP + Orthophosphate + Adenosyl cobinamide (R07302, EC 6.3.1.10). Catalysed by adenosylcobinamide-phosphate synthase: cobD (NIES37_25620).
4) Adenosyl cobinamide => Adenosyl cobinamide phosphate. Adenosyl cobinamide + ATP <=> Adenosyl cobinamide phosphate + ADP (R05221, EC 2.7.1.156). Catalysed by adenosylcobinamide kinase / adenosylcobinamide-phosphate guanylyltransferase: NIES37_40420. Alternatively: Adenosyl cobinamide + GTP <=> Adenosyl cobinamide phosphate + GDP (R06558, EC 2.7.1.156). Catalysed by adenosylcobinamide kinase / adenosylcobinamide-phosphate guanylyltransferase: NIES37_40420.
* Alternative to steps 3-4: Adenosyl cobyrinate hexaamide => Adenosyl cobinamide phosphate. Adenosyl cobyrinate hexaamide + D-1-Aminopropan-2-ol O-phosphate + ATP <=> Adenosyl cobinamide phosphate + ADP + Orthophosphate (R06529, EC 6.3.1.10). Catalysed by adenosylcobinamide-phosphate synthase: cobD.

This pathway is Biosynthesis of cofactors - Tolypothrix tenuis.
KEGG pathway ttq01240
Class: Pathway map
